lipid IVA biosynthesis (P. gingivalis) in an organism or community that the file does not name
Subsystem of GCA_025147325.1 (dienerlab/2026_strain_course), a genome-scale metabolic model of an organism or community that the file does not name. It holds 6 reactions and 5 genes.

- UDP-N-acetylglucosamine + HMA => UDP-3-O-(beta-hydroxymyristoyl)-N-acetylglucosamine + ACP in the cytosol. (R)-3-Hydroxytetradecanoly-[acyl-carrier-protein]:UDP-N-acetyl-glucosamine 3-O-(3-hydroxytetradecanoyl)transferase (EC 2.3.1.129), encoded by CP102262_1_1304.
- H2O + UDP-3-O-(beta-hydroxymyristoyl)-N-acetylglucosamine <=> Acetate + UDP-3-O-(beta-hydroxymyristoyl)-D-glucosamine in the cytosol. UDP-3-O-[(3R)-3-hydroxymyristoyl]-N-acetylglucosamine amidohydrolase (EC 3.5.1.108), encoded by CP102262_1_1305.
- UDP-3-O-(beta-hydroxymyristoyl)-D-glucosamine + HMA => H+ + UDP-2,3-bis(3-hydroxytetradecanoyl)glucosamine + ACP in the cytosol. (3R)-3-hydroxymyristoyl-[acyl-carrier protein]:UDP-3-O-[(3R)-3-hydroxymyristoyl]-alpha-D-glucosamine N-acetyltransferase (EC 2.3.1.191), encoded by CP102262_1_1306.
- H2O + UDP-2,3-bis(3-hydroxytetradecanoyl)glucosamine => 2 H+ + UMP + Lipid X in the cytosol. UDP-2,3-bis[(3R)-3-hydroxymyristoyl]-alpha-D-glucosamine 2,3-bis[(3R)-3-hydroxymyristoyl]-beta-D-glucosaminyl 1-phosphate phosphohydrolase (EC 3.6.1.54), no gene assigned.
- UDP-2,3-bis(3-hydroxytetradecanoyl)glucosamine + Lipid X <=> UDP + Lipid A disaccharide in the cytosol. UDP-2,3-bis(3-hydroxytetradecanoyl)glucosamine:2,3-bis-(3-hydroxytetradecanoyl)-alpha-D-glucosaminyl-1-phosphate 2,3-bis(3-hydroxytetradecanoyl)-glucosaminyltransferase (EC 2.4.1.182), encoded by CP102262_1_116.
- ATP + Lipid A disaccharide => H+ + ADP + Lipid IV(A) in the cytosol. ATP:2,3,2',3'-tetrakis(3-hydroxytetradecanoyl)-D-glucosaminyl-beta-D-1,6-glucosaminyl-alpha-phosphate 4-O'-phosphotransferase (EC 2.7.1.130), encoded by CP102262_1_3126.